D-Amino acid metabolism - Pseudomonas sp. KU43P
KEGG pathway pskp00470
Organism: Pseudomonas sp. KU43P (Prokaryotes > Bacteria > other Gammaproteobacteria > Pseudomonas)
Genes are placed on KEGG's reference pathway by orthology. The organism may not use every step.
Only part of this genome's gene assignments is listed here.
Class: Metabolism > Metabolism of other amino acids

Reactions
- 1-Pyrroline-4-hydroxy-2-carboxylate => 2,5-Dioxopentanoate. 1-Pyrroline-4-hydroxy-2-carboxylate + H2O <=> 2,5-Dioxopentanoate + Ammonia (R02280, EC 3.5.4.22). Catalysed by 1-pyrroline-4-hydroxy-2-carboxylate deaminase: dapA_2 (KU43P_13320).
- D-Arginine => 5-Guanidino-2-oxopentanoate. D-Arginine + Acceptor + H2O <=> 5-Guanidino-2-oxopentanoate + Ammonia + Reduced acceptor (R11018, EC 1.4.99.6). Catalysed by D-arginine dehydrogenase: dauA (KU43P_36520).
- L-Alanine <=> D-Alanine (R00401, EC 5.1.1.1). Catalysed by alanine racemase: dadX (KU43P_51510).
- D-Alanine => D-Alanyl-D-alanine. ATP + 2 D-Alanine <=> ADP + Orthophosphate + D-Alanyl-D-alanine (R01150, EC 6.3.2.4). Catalysed by D-alanine-D-alanine ligase: ddlB (KU43P_44000).
- D-Alanine => O-D-Alanyl-poly(ribitol phosphate). ATP + D-Alanine + Poly(ribitol phosphate) <=> AMP + Diphosphate + O-D-Alanyl-poly(ribitol phosphate) (R02718, EC 6.1.1.13). Catalysed by D-alanine--poly(phosphoribitol) ligase subunit 1: dltA (KU43P_01310).
- D-Glutamine => D-Glutamate. D-Glutamine + H2O <=> D-Glutamate + Ammonia (R01579, EC 3.5.1.38). Catalysed by glutamin-(asparagin-)ase: ansB (KU43P_19680).
- D-Glutamate => UDP-N-acetylmuramoyl-L-alanyl-D-glutamate. ATP + UDP-N-acetylmuramoyl-L-alanine + D-Glutamate <=> ADP + Orthophosphate + UDP-N-acetylmuramoyl-L-alanyl-D-glutamate (R02783, EC 6.3.2.9). Catalysed by UDP-N-acetylmuramoylalanine--D-glutamate ligase: murD (KU43P_44040).
- L-Glutamate <=> D-Glutamate (R00260, EC 5.1.1.3). Catalysed by glutamate racemase: murI (KU43P_07980).
- D-Serine <=> Pyruvate. D-Serine <=> Pyruvate + Ammonia (R00221, EC 4.3.1.18). Catalysed by D-serine dehydratase: dsdA (KU43P_20570).
- D-Phenylalanine => Phenylpyruvate. D-Phenylalanine + H2O + Quinone <=> Phenylpyruvate + Ammonia + Hydroquinone (R01374, EC 1.4.5.1). Catalysed by D-amino-acid dehydrogenase: dadA (KU43P_51520).
- LL-2,6-Diaminoheptanedioate <=> meso-2,6-Diaminoheptanedioate (R02735, EC 5.1.1.7). Catalysed by diaminopimelate epimerase: dapF (KU43P_51150).
- meso-2,6-Diaminoheptanedioate => L-Lysine. meso-2,6-Diaminoheptanedioate <=> L-Lysine + CO2 (R00451, EC 4.1.1.20). Catalysed by diaminopimelate decarboxylase: lysA (KU43P_51140).
